One subsystem of BY (cumbof/muODE), a genome-scale metabolic model of an organism or community that the file does not name: 11 reactions and 7 genes.

1. hydrogen-carbonate:L-glutamine amido-ligase (ADP-forming, carbamate-phosphorylating), EC 6.3.5.5
   H2O + 2 ATP + L-Glutamine + H2CO3 => Phosphate + 2 H+ + 2 ADP + L-Glutamate + Carbamoylphosphate  (cytosol)
   Genes: (CM170637_1_279 or CM170637_1_3546) and CM170637_1_3545

2. Carbamoyl-phosphate:L-aspartate carbamoyltransferase, EC 2.1.3.2
   Carbamoylphosphate + L-Aspartate <=> Phosphate + H+ + N-Carbamoyl-L-aspartate  (cytosol)
   Genes: CM170637_1_3790

3. (S)-Dihydroorotate amidohydrolase, EC 3.5.2.3
   H2O + S-Dihydroorotate <=> H+ + N-Carbamoyl-L-aspartate  (cytosol)

4. rxn07456, EC 6.3.5.5
   2 ATP + NH3 + H2CO3 => Phosphate + 2 H+ + 2 ADP + Carbamoylphosphate  (cytosol)
   Genes: (CM170637_1_279 or CM170637_1_3546) and CM170637_1_3545

5. (S)-dihydroorotate:quinone oxidoreductase, EC 1.3.98.1
   S-Dihydroorotate + Ubiquinone-8 => Orotate + Ubiquinol-8  (cytosol)

6. Orotidine-5'-phosphate:diphosphate phospho-alpha-D-ribosyl-transferase, EC 2.4.2.10
   PRPP + Orotate => PPi + H+ + Orotidylic acid  (cytosol)
   Genes: CM170637_1_474

7. orotidine-5'-phosphate carboxy-lyase (UMP-forming), EC 4.1.1.23
   H+ + Orotidylic acid => CO2 + UMP  (cytosol)
   Genes: CM170637_1_2328

8. dihydroorotic acid (menaquinone-8), EC 1.3.98.1
   S-Dihydroorotate + Menaquinone 8 => Orotate + Menaquinol 8  (cytosol)
   Genes: CM170637_1_3619

9. 5-fluorouridine monophosphate:diphosphate phospho-alpha-D-ribosyl-transferase, EC 2.4.2.10
   PRPP + 5-FU => PPi + 5-Fluorouridine monophosphate  (cytosol)
   Genes: CM170637_1_474

10. Fumarate dependent DHORD, EC 1.3.98.1
   Fumarate + S-Dihydroorotate => Succinate + Orotate  (cytosol)
   Genes: CM170637_1_3619

11. Dihydroorotate dehydrogenase, EC 1.3.98.1
   O2 + S-Dihydroorotate => H2O2 + Orotate  (cytosol)
   Genes: CM170637_1_3619

Subsystem: UMP biosynthesis II